model_Enovogranatense_root (Grupo-de-Diseno-de-Productos-y-Procesos/GEMs-E.-novogranatense): L-methionine biosynthesis I
Organism: an organism or community that the file does not name
3 reactions and 4 genes.
The model file names no subsystems; reactions are grouped by the subsystem or pathway that their identifiers have in BiGG, VMH, KEGG or MetaCyc, so a group may be only a fragment of its pathway.

- Homocysteine + 5-Methyltetrahydropteroyltri-L-glutamate <-> L-Methionine + H4PteGlu3 in the cytosol. 5-methyltetrahydropteroyltri-L-glutamate:L-homocysteine S-methyltransferase (EC 2.1.1.14), encoded by KAJ8750024.1 or KAJ8763168.1 or KAJ8763191.1 or KAJ8766787.1.
- Homocysteine + 5-Methyltetrahydropteroyltri-L-glutamate <-> L-Methionine + H4PteGlu3 in the d0. 5-methyltetrahydropteroyltri-L-glutamate:L-homocysteine S-methyltransferase (EC 2.1.1.14), encoded by KAJ8750024.1 or KAJ8763168.1 or KAJ8763191.1 or KAJ8766787.1.
- Homocysteine + 5-Methyltetrahydropteroyltri-L-glutamate <-> L-Methionine + H4PteGlu3 in the compartment x0. 5-methyltetrahydropteroyltri-L-glutamate:L-homocysteine S-methyltransferase (EC 2.1.1.14), encoded by KAJ8750024.1 or KAJ8763168.1 or KAJ8763191.1 or KAJ8766787.1.